One subsystem of Maribacter_algarum (AuReMe/HoloInteract), a genome-scale metabolic model of Maribacter algarum (ex Zhang et al. 2020): 3 reactions and 3 genes.

reaction | equation | compartment | EC | gene rule | PMID
ferrochelatase | protoheme + 2 H+ <=> protoporphyrin IX + Fe2+ | cytosol | - | FEE95_RS05040 | -
uroporphyrinogen decarboxylase | uroporphyrinogen-III + 4 H+ => coproporphyrinogen III + 4 CO2 | cytosol | - | FEE95_RS05110 | -
oxygen-dependent coproporphyrinogen oxidase | coproporphyrinogen III + dioxygen + 2 H+ => protoporphyrinogen IX + 2 CO2 + 2 H2O | cytosol | - | FEE95_RS05120 | -

Genes: FEE95_RS05040, FEE95_RS05120, FEE95_RS05110

Subsystem: heme b biosynthesis V (aerobic)